A KEGG organism pathway
Organism: Corynebacterium glutamicum AR1 (Prokaryotes > Bacteria > Actinomycetota > Corynebacterium)
Genes are placed on KEGG's reference pathway by orthology. The organism may not use every step.
Only part of this genome's gene assignments is listed here.

[Genes]
- CGLAR1_03295: DNA-directed RNA polymerase subunit alpha [K03040; EC 2.7.7.6]
- CGLAR1_02875: DNA-directed RNA polymerase subunit beta [K03043; EC 2.7.7.6]
- CGLAR1_02880: DNA-directed RNA polymerase subunit beta' [K03046; EC 2.7.7.6]
- CGLAR1_08395: DNA-directed RNA polymerase subunit omega [K03060; EC 2.7.7.6]

This pathway is RNA polymerase - Corynebacterium glutamicum AR1.
KEGG pathway cgq03020
Class: Genetic Information Processing > Transcription
